Cardiolipin Biosynthesis CL(18:4(6Z,9Z,12Z,15Z)/16:1(9Z)/18:4(6Z,9Z,12Z,15Z)/18:0) (SMP0219326)

Organism: Homo sapiens
Category: Metabolite Pathway / Metabolic

Summary:
Cardiolipin (CL) is an important component of the inner mitochondrial membrane where it constitutes about 20% of the total lipid composition. It is essential for the optimal function of numerous enzymes that are involved in mitochondrial energy metabolism (Wikipedia). Cardiolipin biosynthesis occurs mainly in the mitochondria, but there also exists an alternative synthesis route for CDP-diacylglycerol that takes place in the endoplasmic reticulum. This second route may supplement this pathway. All membrane-localized enzymes are coloured dark green in the image. First, dihydroxyacetone phosphate (or glycerone phosphate) from glycolysis is used by the cytosolic enzyme glycerol-3-phosphate dehydrogenase [NAD(+)] to synthesize sn-glycerol 3-phosphate. Second, the mitochondrial outer membrane enzyme glycerol-3-phosphate acyltransferase esterifies an acyl-group to the sn-1 position of sn-glycerol 3-phosphate to form 1-acyl-sn-glycerol 3-phosphate (lysophosphatidic acid or LPA). Third, the enzyme 1-acyl-sn-glycerol-3-phosphate acyltransferase converts LPA into phosphatidic acid (PA or 1,2-diacyl-sn-glycerol 3-phosphate) by esterifying an acyl-group to the sn-2 position of the glycerol backbone. PA is then transferred to the inner mitochondrial membrane to continue cardiolipin synthesis. Fourth, magnesium-dependent phosphatidate cytidylyltransferase catalyzes the conversion of PA into CDP-diacylglycerol. Fifth, CDP-diacylglycerol--glycerol-3-phosphate 3-phosphatidyltransferase synthesizes phosphatidylglycerophosphate (PGP). Sixth, phosphatidylglycerophosphatase and protein-tyrosine phosphatase dephosphorylates PGP to form phosphatidylglycerol (PG). Last, cardiolipin synthase catalyzes the synthesis of cardiolipin by transferring a phosphatidyl group from a second CDP-diacylglycerol to PG. It requires a divalent metal cation cofactor.

Reactions among these elements:
1. Dihydroxyacetone phosphate + NADH => Glycerol 3-phosphate + NAD; enzyme: Glycerol-3-phosphate dehydrogenase [NAD(+)], cytoplasmic (GPD1)
2. Stearidonoyl-CoA + Glycerol 3-phosphate => Coenzyme A + LysoPA(18:4(6Z,9Z,12Z,15Z)/0:0); enzyme: Glycerol-3-phosphate acyltransferase (GPAM)

Proteins:
Glycerol-3-phosphate dehydrogenase [NAD(+)], cytoplasmic (GPD1, P21695); 1-Acyl-sn-glycerol-3-phosphate acyltransferase epsilon (AGPAT5, Q9NUQ2); Phosphatidate cytidylyltransferase 2 (CDS2, O95674); CDP-diacylglycerol--glycerol-3-phosphate 3-phosphatidyltransferase, mitochondrial (PGS1, Q32NB8); Phosphatidylglycerophosphatase and protein-tyrosine phosphatase 1 (PTPMT1, Q8WUK0); Cardiolipin synthase (CRLS1, Q9UJA2); Glycerol-3-phosphate acyltransferase

Genes in the diagram:
GPAM

Metabolites:
Coenzyme A; Cytidine monophosphate; Cytidine triphosphate; Dihydroxyacetone phosphate; Glycerol 3-phosphate; Hydrogen Ion; LysoPA(18:4(6Z,9Z,12Z,15Z)/0:0); NAD; NADH; PA(18:4(6Z,9Z,12Z,15Z)/16:1(9Z)); Palmitoleyl-CoA; PG(16:0/16:0); Phosphate; Pyrophosphate; Stearidonoyl-CoA; Water

References:
PMID 16678169, PMID 21173190, PMID 22409430, PMID 18238778, PMID 16460752, PMID 24549054, PMID 7772607, PMID 14702039, PMID 17974005